Thiamine metabolism in an organism or community that the file does not name
Subsystem of SRR9206234.asm1 (Gibbons-Lab/2021_microbiome_course_data), a genome-scale metabolic model of an organism or community that the file does not name. It holds 3 reactions and 2 genes.
The model file names no subsystems; reactions are grouped by the subsystem or pathway that their identifiers have in BiGG, VMH, KEGG or MetaCyc, so a group may be only a fragment of its pathway.

- 5-amino-1-(5-phospho-D-ribosyl)imidazole + 2 H+ => 4-Amino-5-hydroxymethyl-2-methylpyrimidine + Glycolaldehyde + Phosphate in the cytosol. 4 amino 5 hydroxymethyl 2 methylpyrimidine synthetase, encoded by k141_35_40.
- L-Cysteine + 1-deoxy-D-xylulose + Oxidized ferredoxin + L-Tyrosine => 4-Hydroxy-benzyl alcohol + 4-Methyl-5-(2-hydroxyethyl)-thiazole + CO2 + Reduced ferredoxin + H2O + 2 H+ + Ammonium + Pyruvate in the cytosol. Thiazole synthesis from xylulose, encoded by k141_35_39.
- H2O + Thiamin => 4-Amino-5-hydroxymethyl-2-methylpyrimidine + 4-Methyl-5-(2-hydroxyethyl)-thiazole + H+ in the cytosol. Thiaminase (EC 3.5.99.2), no gene assigned.

Genes: k141_35_40, k141_35_39